Homologous recombination - Burkholderia multivorans DDS 15A-1
KEGG pathway bmk03440
Organism: Burkholderia multivorans DDS 15A-1 (Prokaryotes > Bacteria > Betaproteobacteria > Burkholderia)
Derived from the reference map by orthology, which does not show that the pathway is active here.
Class: Genetic Information Processing > Replication and repair

Genes
* recJ (DM80_2851): single-stranded-DNA-specific exonuclease RecJ [K07462; EC 3.1.-.-]
* ssb (DM80_5792): single-stranded DNA-binding family protein [K03111]
* ssb (DM80_2156): single-stranded DNA-binding family protein [K03111]
* recO (DM80_505): DNA repair protein RecO [K03584]
* recR (DM80_3202): recombination protein RecR [K06187]
* recA (DM80_2318): protein RecA [K03553]
* polA (DM80_4043): DNA polymerase I [K02335; EC 2.7.7.7]
* ruvA (DM80_983): Holliday junction DNA helicase RuvA [K03550]
* ruvB (DM80_984): Holliday junction DNA helicase RuvB [K03551; EC 5.6.2.4]
* ruvC (DM80_982): crossover junction endodeoxyribonuclease RuvC [K01159; EC 3.1.21.10]
* DM80_1692: divergent AAA domain protein [K03655; EC 5.6.2.4]
* recG (DM80_947): ATP-dependent DNA helicase RecG [K03655; EC 5.6.2.4]
* DM80_6047: divergent AAA domain protein [K03655; EC 5.6.2.4]
* recB (DM80_421): exodeoxyribonuclease V, beta subunit [K03582; EC 3.1.11.5]
* recC (DM80_422): exodeoxyribonuclease V, gamma subunit [K03583; EC 3.1.11.5]
* recD (DM80_420): exodeoxyribonuclease V, alpha subunit [K03581; EC 3.1.11.5]
* dnaE (DM80_2651): DNA polymerase III, alpha subunit [K02337; EC 2.7.7.7]
* dnaN (DM80_1682): DNA polymerase III, beta subunit [K02338; EC 2.7.7.7]
* dnaX (DM80_3200): DNA polymerase III, subunit gamma and tau [K02343; EC 2.7.7.7]
* holA (DM80_1015): DNA polymerase III, delta subunit [K02340; EC 2.7.7.7]
* holB (DM80_3134): DNA polymerase III, delta' subunit [K02341; EC 2.7.7.7]
* DM80_690: exonuclease, DNA polymerase III, epsilon subunit family domain protein [K02342; EC 2.7.7.7]
* dnaQ (DM80_369): DNA polymerase III, epsilon subunit [K02342; EC 2.7.7.7]
* DM80_2498: DNA polymerase III chi subunit, HolC family protein [K02339; EC 2.7.7.7]
* priA (DM80_1580): primosomal protein N' [K04066; EC 5.6.2.4]
* DM80_3154: putative primosomal replication protein n [K02686]
